AGORA2 Bacteroides fragilis CL07T00C01: Glutamate metabolism
Organism: Bacteroides fragilis CL07T00C01
13 reactions and 18 genes.

1. D-Glutamate hydro-lyase (cyclizing)
   D-Glutamate <-> 5-Oxo-D-proline + H2O  (cytosol)
   Genes: WP_010993542.1 or HMPREF1055_RS03520 or WP_005791104.1

2. glutamate racemase, EC 5.1.1.3
   D-Glutamate <-> L-glutamate  (cytosol)
   Genes: 997882.3.2468.peg

3. L-Alanine Transaminase, EC 2.6.1.2
   2-Oxoglutarate + L-alanine <-> L-glutamate + Pyruvate  (cytosol)
   Genes: 997882.3.1368.peg

4. ATP:L-glutamate 1-phosphotransferase
   ATP + L-glutamate + H+ <-> ADP + L-Glutamyl 1-phosphate  (cytosol)
   Genes: HMPREF1055_RS01695 or WP_005789299.1

5. Glutamine Synthetase, EC 6.3.1.2
   ATP + L-glutamate + Ammonium -> ADP + L-glutamine + H+ + phosphate  (cytosol)
   Genes: 997882.3.1935_19.peg or 997882.3.512_18.peg

6. glutaminase, EC 1.4.1.13, 1.4.7.1, 3.5.1.2, 3.5.1.38, 4.3.3.6, 6.3.4.2, 6.3.5.2, 6.3.5.4, 6.3.5.5
   L-glutamine + H2O -> L-glutamate + Ammonium  (cytosol)
   Genes: 997882.3.2518.peg

7. Glutamate Decarboxylase, EC 4.1.1.15
   L-glutamate + H+ -> 4-Aminobutanoate + CO2  (cytosol)
   Genes: (HMPREF1055_RS10260 or WP_005784276.1) or WP_005783873.1

8. glutamate dehydrogenase (NAD), EC 1.4.1.4
   L-glutamate + H2O + NAD+ -> 2-Oxoglutarate + H+ + NADH + Ammonium  (cytosol)
   Genes: 997882.3.3580_6_8.peg

9. glutamate dehydrogenase (NADP), EC 1.4.1.4
   L-glutamate + H2O + NADP+ <-> 2-Oxoglutarate + H+ + NADPH + Ammonium  (cytosol)
   Genes: 997882.3.3580_6_8.peg

10. L-Glutamate:NADP+ oxidoreductase (transaminating), EC 1.4.1.13
   2 L-glutamate + NADP+ <-> 2-Oxoglutarate + L-glutamine + H+ + NADPH  (cytosol)
   Genes: HMPREF1055_RS12755 and unknown gene

11. glutamate synthase (NADH2), EC 1.4.1.13
   2-Oxoglutarate + L-glutamine + H+ + NADH -> 2 L-glutamate + NAD+  (cytosol)
   Genes: 997882.3.1967_2.peg

12. 1-pyrroline-5-carboxylate dehydrogenase, EC 1.5.1.12
   1-Pyrroline-5-carboxylate + 2 H2O + NAD+ -> L-glutamate + H+ + NADH  (cytosol)
   Genes: HMPREF1055_RS0122440 or HMPREF1055_RS0122445

13. 1-pyrroline-5-carboxylate dehydrogenase, EC 1.5.1.12
   L-Glutamate 5-semialdehyde + H2O + NAD+ -> L-glutamate + 2 H+ + NADH  (cytosol)
   Genes: HMPREF1055_RS0122445 or HMPREF1055_RS0122440